One subsystem of filtered-Reactions.tbl (DriesClose/Validation-PaRMMoSaHN), a genome-scale metabolic model of an organism or community that the file does not name: 8 reactions and 7 genes.

reaction | equation | compartment | EC | gene rule | PMID
sn-Glycerol-3-phosphate:NAD+ 2-oxidoreductase | H+ + NADH + Glycerone-phosphate → NAD + Glycerol-3-phosphate | cytosol | 1.1.1.8 | OCPOBL_05485 | -
sn-Glycerol-3-phosphate:NADP+ 2-oxidoreductase | H+ + NADPH + Glycerone-phosphate → NADP + Glycerol-3-phosphate | cytosol | 1.1.1.94 | OCPOBL_05485 | -
ATP:alpha-D-glucose-1-phosphate adenylyltransferase | ATP + Glucose-1-phosphate ⇌ PPi + ADPglucose | cytosol | 2.7.7.27 | OCPOBL_22155 or OCPOBL_22160 | -
alpha-D-Glucose 1-phosphate 1,6-phosphomutase | Glucose-1-phosphate ⇌ D-glucose-6-phosphate | cytosol | 5.4.2.2, 2.7.5.1 | OCPOBL_27565 | -
D-Ribose 1,5-phosphomutase | Ribose 1-phosphate ⇌ ribose-5-phosphate | cytosol | 5.4.2.7, 2.7.5.6 | OCPOBL_01115 or OCPOBL_11070 or OCPOBL_15870 or OCPOBL_27565 | -
alpha-D-Hexose 1-phosphate 1,6-phosphomutase | alpha-D-Hexose 1-phosphate ⇌ alpha-D-Hexose 6-phosphate | cytosol | 5.4.2.2, 2.7.5.1 | OCPOBL_27565 | -
alpha-D-glucose 1,6-phosphomutase | Glucose-1-phosphate ⇌ beta-D-Glucose 6-phosphate | cytosol | 5.4.2.2, 2.7.5.1 | OCPOBL_27565 | -
D-Ribose 1,5-phosphomutase | Ribose 1-phosphate ⇌ alpha-D-Ribose 5-phosphate | cytosol | 5.4.2.7, 2.7.5.6 | OCPOBL_01115 or OCPOBL_11070 or OCPOBL_15870 or OCPOBL_27565 | -

Subsystem: glucosylglycerol biosynthesis